AGORA 1.03 Dermacoccus nishinomiyaensis: Tyrosine metabolism
Organism: Dermacoccus nishinomiyaensis
9 reactions and 16 genes.

1. 3, 4-Dihydroxyphenylethyleneglycol:NAD+ Oxidoreductase (34DHOXPEGOX), EC 1.1.1.1
   3,4-Dihydroxymandelaldehyde + H+ + NADH ⇌ 3,4-Dihydroxyphenylethyleneglycol + NAD+  (cytosol)
   Genes: g.244937.CDS.52 or g.244937.CDS.568 or g.244937.CDS.1190 or g.244937.CDS.848 or g.244937.CDS.330 or g.244937.CDS.2670

2. 3-Hydroxy-L-Tyrosine Carboxy-Lyase (3HLYTCL), EC 4.1.1.28
   L-dopa + H+ → CO2 + dopaminium(1+)  (cytosol)
   Genes: g.244937.CDS.660

3. 4 carboxy 2 hydroxymuconate 6 semialdehyde dehydrogenase (4C2HM6SADH)
   5-Carboxymethyl-2-hydroxymuconate semialdehyde + H2O + NAD+ → 5-Carboxymethyl-2-hydroxymuconate + 2 H+ + NADH  (cytosol)
   Genes: g.244937.CDS.185

4. 2,4-dihydroxyhept-2-ene-1,7-dioic acid aldolase (DHEDAA), EC 4.1.2, 4.1.2.52
   2,4-Dihydroxyhept-2-enedioate → pyruvate + Succinic semialdehyde  (cytosol)
   Genes: g.244937.CDS.1427

5. 2-hydroxyhepta-2,4-diene-1,7-dioate isomerase (HHDDI)
   2-Hydroxyhepta-2-4-dienedioate ⇌ 2-Oxohept-3-ene-1,7-dioate  (cytosol)
   Genes: g.244937.CDS.260

6. Arogenate dehydrogenase (NAD+) (L_AROND)
   L-Arogenate + NAD+ ⇌ CO2 + NADH + L-tyrosine  (cytosol)
   Genes: g.244937.CDS.1763

7. Arogenate dehydrogenase (NADP+) (L_ARONR)
   L-Arogenate + NADP+ ⇌ CO2 + NADPH + L-tyrosine  (cytosol)
   Genes: g.244937.CDS.1763

8. L-Tyrosine Carboxy-Lyase (TYRCBOX), EC 4.1.1.25, 4.1.1.28
   H+ + L-tyrosine → CO2 + tyraminium  (cytosol)
   Genes: g.244937.CDS.660

9. Tyrosine Transaminase (TYRTA), EC 2.6.1.1, 2.6.1.5, 2.6.1.57
   2-Oxoglutarate + L-tyrosine ⇌ 3-(4-hydroxyphenyl)pyruvate + L-glutamate(1-)  (cytosol)
   Genes: (g.244937.CDS.1803 or g.244937.CDS.1065 or g.244937.CDS.1774 or g.244937.CDS.864) or g.244937.CDS.864 or (unknown gene and g.244937.CDS.1446)